One subsystem of KBase model GCF_001187595.1, a genome-scale metabolic model of Anoxybacillus gonensis: 7 reactions and 9 genes.
The model file names no subsystems; reactions are grouped by the subsystem or pathway that their identifiers have in BiGG, VMH, KEGG or MetaCyc, so a group may be only a fragment of its pathway.

- 2 Cytochrome c3+ + L-Lactate ⇌ Pyruvate + 2 H+ + 2 Cytochrome c2+ in the cytosol. (S)-Lactate:ferricytochrome-c 2-oxidoreductase (EC 1.1.2.3), encoded by AFK25_RS10090.
- Acetyl-CoA + Formate ⇌ CoA + Pyruvate in the cytosol. Acetyl-CoA:formate C-acetyltransferase (EC 2.3.1.54), encoded by AFK25_RS14250 or AFK25_RS14255.
- H2O + Acetylphosphate → Phosphate + Acetate + H+ in the cytosol. Acetyl phosphate phosphohydrolase (EC 3.6.1.7), encoded by AFK25_RS01700.
- H2O + (R)-S-Lactoylglutathione → GSH + H+ + D-Lactate in the cytosol. (R)-S-Lactoylglutathione hydrolase (EC 3.1.2.6), encoded by AFK25_RS09640.
- H2O + Acetyl-CoA + Glyoxalate → CoA + H+ + L-Malate in the cytosol. acetyl-CoA:glyoxylate C-acetyltransferase (thioester-hydrolysing, carboxymethyl-forming) (EC 2.3.3.9, 4.1.3.2), encoded by AFK25_RS06435.
- FAD + H+ + L-Malate ⇌ Oxaloacetate + FADH2 in the cytosol. (S)-Malate:(acceptor) oxidoreductase (EC 1.1.5.4), encoded by AFK25_RS06040.
- NADP + L-Malate → NADPH + CO2 + Pyruvate in the cytosol. (S)-Malate:NADP+ oxidoreductase(oxaloacetate-decarboxylating) (EC 1.1.1.40), encoded by AFK25_RS11640 and AFK25_RS04170.

Genes: AFK25_RS06040, AFK25_RS10090, AFK25_RS01700, AFK25_RS11640, AFK25_RS04170, AFK25_RS09640, AFK25_RS14250, AFK25_RS14255, AFK25_RS06435

Subsystem: Pyruvate metabolism